One subsystem of MAG1 (Sahak212/metabolic_models), a genome-scale metabolic model of an organism or community that the file does not name: 20 reactions and 3 genes.

1. Adenosine aminohydrolase, EC 3.5.4.4
   H+ + H2O + Adenosine -> NH3 + Inosine  (cytosol)
   Genes: gnl_Prokka_MAG1_2_1686593_1687753

2. inosine:phosphate alpha-D-ribosyltransferase, EC 2.4.2.1
   Phosphate + Inosine <-> Ribose 1-phosphate + HYXN  (cytosol)

3. IMP:diphosphate phospho-D-ribosyltransferase, EC 2.4.2.8
   PRPP + HYXN -> H+ + PPi + IMP  (cytosol)
   Genes: gnl_Prokka_MAG1_2_1613533_1612985

4. Deoxyinosine:orthophosphate ribosyltransferase, EC 2.4.2.2, 2.4.2.4
   Phosphate + Deoxyinosine <-> HYXN + deoxyribose-1-phosphate  (cytosol)
   Genes: gnl_Prokka_MAG1_2_1238230_1236728

5. Deoxyguanosine:orthophosphate ribosyltransferase, EC 2.4.2.2, 2.4.2.4
   Phosphate + Deoxyguanosine <-> Guanine + deoxyribose-1-phosphate  (cytosol)
   Genes: gnl_Prokka_MAG1_2_1238230_1236728

6. GMP:diphosphate 5-phospho-alpha-D-ribosyltransferase, EC 2.4.2.8
   PRPP + Guanine -> H+ + PPi + GMP  (cytosol)

7. guanosine:phosphate alpha-D-ribosyltransferase, EC 2.4.2.1
   Phosphate + Guanosine <-> Ribose 1-phosphate + Guanine  (cytosol)

8. Adenosine:phosphate alpha-D-ribosyltransferase, EC 2.4.2.1
   Phosphate + Adenosine <-> Adenine + Ribose 1-phosphate  (cytosol)

9. AMP:diphosphate phospho-D-ribosyltransferase, EC 2.4.2.8
   PRPP + Adenine -> H+ + AMP + PPi  (cytosol)

10. Deoxyadenosine:orthophosphate ribosyltransferase, EC 2.4.2.1
   Phosphate + Deoxyadenosine <-> Adenine + deoxyribose-1-phosphate  (cytosol)

11. deoxyuridine:orthophosphate 2-deoxy-D-ribosyltransferase, EC 2.4.2.2, 2.4.2.4
   Phosphate + Deoxyuridine <-> Uracil + deoxyribose-1-phosphate  (cytosol)
   Genes: gnl_Prokka_MAG1_2_1238230_1236728

12. purine-nucleoside:phosphate ribosyltransferase, EC 2.4.2.1
   Phosphate + Nebularine <-> Ribose 1-phosphate + Purine  (cytosol)

13. N-Ribosylnicotinamide:orthophosphate ribosyltransferase, EC 2.4.2.1
   Phosphate + N-Ribosylnicotinamide -> H+ + Ribose 1-phosphate + Nicotinamide  (cytosol)

14. Nicotinate D-ribonucleoside:orthophosphate ribosyltransferase, EC 2.4.2.1
   Phosphate + Nicotinate D-ribonucleoside -> H+ + Ribose 1-phosphate + Niacin  (cytosol)

15. Xanthosine:orthophosphate ribosyltransferase, EC 2.4.2.1
   Phosphate + Xanthosine -> Ribose 1-phosphate + XAN  (cytosol)

16. XMP:pyrophosphate phosphoribosyltransferase, EC 2.4.2.8
   PRPP + XAN -> H+ + PPi + XMP  (cytosol)
   Genes: gnl_Prokka_MAG1_2_1613533_1612985

17. Deoxyadenosine aminohydrolase, EC 3.5.4.4
   H+ + H2O + Deoxyadenosine -> NH3 + Deoxyinosine  (cytosol)
   Genes: gnl_Prokka_MAG1_2_1686593_1687753

18. 6-thioinosine 5'-monophosphate:diphosphate phospho-D-ribosyltransferase, EC 2.4.2.8
   PRPP + Mercaptopurine <-> PPi + 6-Thioinosine 5'-monophosphate  (cytosol)
   Genes: gnl_Prokka_MAG1_2_1613533_1612985

19. 6-methylthiopurine 5'-monophosphate ribonucleotide:diphosphate phospho-D-ribosyltransferase, EC 2.4.2.8
   PRPP + 6-Methylmercaptopurine -> PPi + 6-Methylthioinosine-5'-monophosphate  (cytosol)
   Genes: gnl_Prokka_MAG1_2_1613533_1612985

20. 6-thioguanosine monophosphate:diphosphate phospho-D-ribosyltransferase, EC 2.4.2.8
   PRPP + Thioguanine <-> PPi + 6-Thioguanosine monophosphate  (cytosol)
   Genes: gnl_Prokka_MAG1_2_1613533_1612985

Genes: gnl_Prokka_MAG1_2_1613533_1612985, gnl_Prokka_MAG1_2_1686593_1687753, gnl_Prokka_MAG1_2_1238230_1236728

Subsystem: adenine and adenosine salvage III